methanofuran biosynthesis in Methanosarcina barkeri MS
Subsystem of Methanosarcina barkeri MS_GCF_000970025.1.seed (wupeng1998/PEAR), a genome-scale metabolic model of Methanosarcina barkeri MS. It holds 4 reactions and 4 genes.
The model file names no subsystems; reactions are grouped by the subsystem or pathway that their identifiers have in BiGG, VMH, KEGG or MetaCyc, so a group may be only a fragment of its pathway.

reaction | equation | compartment | EC | gene rule | PMID
rxn43971_c0 | 2 Glyceraldehyde3-phosphate <-> 2 H2O + Phosphate + (4-formyl-2-furyl)methyl phosphate | cytosol | 4.2.3.153 | MSBRM_RS17745 | -
rxn47516_c0 | ATP + L-Glutamate + Tyramine <-> ADP + Phosphate + H+ + (2S)-2-azaniumyl-5-{[2-(4-hydroxyphenyl)ethyl]amino}-5-oxopentanoate | cytosol | 6.3.4.24 | MSBRM_RS06420 | -
rxn41725_c0 | (2S)-2-azaniumyl-5-{[2-(4-hydroxyphenyl)ethyl]amino}-5-oxopentanoate + 5-(aminomethyl)-3-furanmethanol diphosphate <-> PPi + H+ + (2S)-2-azaniumyl-5-{[2-(4-{[5-(azaniumylmethyl)furan-3-yl]methoxy}phenyl)ethyl]amino}-5-oxopentanoate | cytosol | 2.5.1.131 | MSBRM_RS06415 | -
rxn48557_c0 | ATP + H+ + 2-methylamine-furan phosphate <-> ADP + 5-(aminomethyl)-3-furanmethanol diphosphate | cytosol | 2.7.4.31 | MSBRM_RS06410 | -

Genes: MSBRM_RS17745, MSBRM_RS06420, MSBRM_RS06410, MSBRM_RS06415